Pentose phosphate pathway in an organism or community that the file does not name
Subsystem of iCBI665 (EarthToMooney/scRBA), a genome-scale metabolic model of an organism or community that the file does not name. It holds 5 reactions and 7 genes.
The model file names no subsystems; reactions are grouped by the subsystem or pathway that their identifiers have in BiGG, VMH, KEGG or MetaCyc, so a group may be only a fragment of its pathway.

1. Transketolase (TKT1), EC 2.2.1.1
   Glyceraldehyde3 phosphate + Sedoheptulose7 phosphate <=> ribose 5 phosphate + D Xylulose5 phosphate  (cytosol_0)
   Genes: CLO1313_RS00385_CDS_1 or CLO1313_RS00390_CDS_1 or CLO1313_RS01525_CDS_1 or CLO1313_RS01530_CDS_1
   KEGG R01641; MetaNetX MNXR56324

2. Ribose-5-phosphate isomerase (RPI), EC 5.3.1.6
   ribose 5 phosphate <=> D Ribulose5 phosphate  (cytosol_0)
   Genes: CLO1313_RS00950_CDS_1
   KEGG R01056; MetaNetX MNXR55894

3. Ribulose 5-phosphate 3-epimerase (RPE), EC 5.1.3.1
   D Ribulose5 phosphate <=> D Xylulose5 phosphate  (cytosol_0)
   Genes: CLO1313_RS08390_CDS_1
   Rhea 13677, 13678, 13679, 13680; KEGG R01529; MetaNetX MNXR4653

4. Transketolase (TKT2), EC 2.2.1.1
   D fructose 6 phosphate + Glyceraldehyde3 phosphate <=> D Xylulose5 phosphate + D Erythrose4 phosphate  (cytosol_0)
   Genes: CLO1313_RS00385_CDS_1 or CLO1313_RS00390_CDS_1 or CLO1313_RS01525_CDS_1 or CLO1313_RS01530_CDS_1
   Rhea 27626, 27627, 27628, 27629; MetaNetX MNXR35646

5. Sedoheptulose 1,7-bisphosphate D-glyceraldehyde-3-phosphate-lyase (FBA3), EC 4.1.2.13
   Sedoheptulose 1 7 bisphosphate <=> Glycerone phosphate + D Erythrose4 phosphate  (cytosol_0)
   Genes: CLO1313_RS09480_CDS_1
   Rhea 30167, 30168, 30169, 30170; KEGG R01829; MetaNetX MNXR2186